succinate to cytochrome bo oxidase electron transfer in an organism or community that the file does not name
Subsystem of MAG9 (Sahak212/metabolic_models), a genome-scale metabolic model of an organism or community that the file does not name. It holds 6 reactions and 4 genes.

- Fumarate + Menaquinol 8 => Succinate + Menaquinone 8 in the cytosol. fumarate reductase (EC 1.3.5.1), encoded by contig_24_pilon_pilon_145007_143460 and (scaffold_413_pilon_pilon_63797_62124 or scaffold_413_pilon_pilon_58737_57265 or scaffold_413_pilon_pilon_56600_55116).
- Succinate + Ubiquinone-8 => Fumarate + Ubiquinol-8 in the cytosol. fumarate reductase complex (i.e. FRD, involved in anaerobic respiration, repressed in aerobic respiration) (EC 1.3.5.1), encoded by contig_24_pilon_pilon_145007_143460.
- Fumarate + 2-Demethylmenaquinol 8 => Succinate + 2-Demethylmenaquinone 8 in the cytosol. fumarate reductase (EC 1.3.5.1), encoded by contig_24_pilon_pilon_145007_143460 and (scaffold_413_pilon_pilon_63797_62124 or scaffold_413_pilon_pilon_58737_57265 or scaffold_413_pilon_pilon_56600_55116).
- Succinate + Ubiquinone-6 => Fumarate + Ubiquinol-6 in the cytosol. Succinic dehydrogenase (EC 1.3.5.1), encoded by contig_24_pilon_pilon_145007_143460.
- Fumarate [cytosol] + mql7 [extracellular space] <=> Succinate [cytosol] + Menaquinone 7 [extracellular space]. succinate dehydrogenase (menaquinol 7:0 proton) (EC 1.3.5.1), encoded by contig_24_pilon_pilon_145007_143460 and (scaffold_413_pilon_pilon_63797_62124 or scaffold_413_pilon_pilon_58737_57265 or scaffold_413_pilon_pilon_56600_55116).
- Fumarate [cytosol] + methymenaquinol 7 [extracellular space] => Succinate [cytosol] + methylmenaquinone 7 [extracellular space]. succinate dehydrogenase (methylmenaquinol 7: 0proton) (EC 1.3.5.1), encoded by contig_24_pilon_pilon_145007_143460 and (scaffold_413_pilon_pilon_63797_62124 or scaffold_413_pilon_pilon_58737_57265 or scaffold_413_pilon_pilon_56600_55116).

Genes: contig_24_pilon_pilon_145007_143460, scaffold_413_pilon_pilon_63797_62124, scaffold_413_pilon_pilon_58737_57265, scaffold_413_pilon_pilon_56600_55116